KBase model GCF_000828635.1: Phenylalanine metabolism
Organism: Sulfuritalea hydrogenivorans sk43H
3 reactions and 10 genes.
The model file names no subsystems; reactions are grouped by the subsystem or pathway that their identifiers have in BiGG, VMH, KEGG or MetaCyc, so a group may be only a fragment of its pathway.

reaction | equation | compartment | EC | gene rule | PMID
rxn01842_c0: Phenylacetate:CoA ligase | ATP + CoA + PACT -> PPi + AMP + 2 H+ + Phenylacetyl-CoA | cytosol | 6.2.1.30 | SUTH_RS08100 | -
rxn04750_c0: (S)-3-hydroxyacyl-CoA:NAD+ oxidoreductase | NAD + 4 H+ + (3S)-3-Hydroxyadipyl-CoA <-> NADH + 3-Oxoadipyl-CoA | cytosol | 1.1.1.157, 1.1.1.35 | SUTH_RS00350 and SUTH_RS02640 and SUTH_RS13195 and SUTH_RS07375 and SUTH_RS00440 and SUTH_RS05635 | -
rxn00493_c0: L-Phenylalanine:2-oxoglutarate aminotransferase | 2-Oxoglutarate + L-Phenylalanine <-> L-Glutamate + Phenylpyruvate | cytosol | 2.6.1.1, 2.6.1.5, 2.6.1.57 | (SUTH_RS09875 and SUTH_RS14150) or SUTH_RS08465 | -

Genes: SUTH_RS08100, SUTH_RS00350, SUTH_RS02640, SUTH_RS13195, SUTH_RS07375, SUTH_RS00440, SUTH_RS05635, SUTH_RS09875, SUTH_RS14150, SUTH_RS08465